Valine, leucine, and isoleucine metabolism in Klebsiella sp M5al
Subsystem of AGORA2 Klebsiella sp M5al, a genome-scale metabolic model of Klebsiella sp M5al, version 2.01. It holds 29 reactions and 32 genes.
Reactions are grouped by the subsystem they have in other AGORA2 strains.

1. (R)-2,3-Dihydroxy-3-methylpentanoate:NADP+ oxidoreductase, EC 1.1.1.86
   (R)-2,3-Dihydroxy-3-methylpentanoate + NADP+ <-> (R)-3-Hydroxy-3-methyl-2-oxopentanoate + H+ + NADPH  (cytoplasm)
   Genes: Klebsiella_sp_M5al__.RAST.CDS.185

2. (S)-2-Aceto-2-hydroxybutanoate isomerase, EC 1.1.1.86, 5.4.99.3
   (S)-2-Aceto-2-hydroxybutanoate <-> (R)-3-Hydroxy-3-methyl-2-oxopentanoate  (cytoplasm)
   Genes: Klebsiella_sp_M5al__.RAST.CDS.185

3. acyl-CoA dehydrogenase (Isobutiryl-CoA), EC 1.3.8.1
   2 isobutyryl-CoA(4-) + O2 -> 2 2-Methylprop-2-enoyl-CoA + 2 H2O  (cytoplasm)
   Genes: Klebsiella_sp_M5al__.RAST.CDS.3380 or Klebsiella_sp_M5al__.RAST.CDS.1058

4. dihydroxy-acid dehydratase (2,3-dihydroxy-3-methylbutanoate), EC 4.2.1.9
   (R)-2,3-Dihydroxy-3-methylbutanoate -> 3-methyl-2-oxobutanoate + H2O  (cytoplasm)
   Genes: Klebsiella_sp_M5al__.RAST.CDS.182

5. 3-methyl-2-oxobutanoate synthase, EC 2.3.3.13, 4.1.3.12
   3-Carboxy-3-hydroxy-4-methylpentanoate + CoA + H+ <-> 3-methyl-2-oxobutanoate + Acetyl-CoA + H2O  (cytoplasm)
   Genes: Klebsiella_sp_M5al__.RAST.CDS.909 or Klebsiella_sp_M5al__.RAST.CDS.4423

6. Valine Transaminase, EC 2.6.1.42, 2.6.1.6
   2-Oxoglutarate + L-valine <-> 3-methyl-2-oxobutanoate + L-glutamate  (cytoplasm)
   Genes: Klebsiella_sp_M5al__.RAST.CDS.181 or Klebsiella_sp_M5al__.RAST.CDS.2030

7. Valine-pyruvate aminotransferase, reversible, EC 2.6.1.66
   Pyruvate + L-valine <-> 3-methyl-2-oxobutanoate + L-alanine  (cytoplasm)
   Genes: Klebsiella_sp_M5al__.RAST.CDS.5408

8. Isoleucine Transaminase, EC 2.6.1.42
   2-Oxoglutarate + L-isoleucine <-> 3-methyl-2-oxopentanoate + L-glutamate  (cytoplasm)
   Genes: Klebsiella_sp_M5al__.RAST.CDS.181 or Klebsiella_sp_M5al__.RAST.CDS.2030

9. 2-oxoisovalerate dehydrogenase (acylating; 3-methyl-2-oxopentanoate), EC 1.2.1.25
   3-methyl-2-oxopentanoate + CoA + NAD+ -> 2-methylbutanoyl-CoA(4-) + CO2 + NADH  (cytoplasm)

10. (S)-2-methylbutanoyl-CoA:oxygen 2,3-oxidoreductase, EC 1.3.8.1
   2 2-methylbutanoyl-CoA(4-) + O2 -> 2 2-methylcrotonoyl-CoA(4-) + 2 H2O  (cytoplasm)
   Genes: Klebsiella_sp_M5al__.RAST.CDS.3380 or Klebsiella_sp_M5al__.RAST.CDS.1058

11. Leucine Transaminase, EC 2.6.1.42, 2.6.1.6, 2.6.1.67
   2-Oxoglutarate + L-leucine <-> 4-methyl-2-oxopentanoate + L-glutamate  (cytoplasm)
   Genes: Klebsiella_sp_M5al__.RAST.CDS.181 or Klebsiella_sp_M5al__.RAST.CDS.2030

12. 2-oxoisovalerate dehydrogenase (acylating; 4-methyl-2-oxopentaoate), EC 1.2.1.25
   4-methyl-2-oxopentanoate + CoA + NAD+ <-> CO2 + Isovaleryl-CoA + NADH  (cytoplasm)

13. Dihydroxy-acid dehydratase (2,3-dihydroxy-3-methylpentanoate), EC 4.2.1.9
   (R)-2,3-Dihydroxy-3-methylpentanoate -> 3-methyl-2-oxopentanoate + H2O  (cytoplasm)
   Genes: Klebsiella_sp_M5al__.RAST.CDS.182

14. 3 hydroxyisobutyrate dehydrogenase, EC 1.1.1.31
   3-hydroxy-2-methylpropanoate + NAD+ -> 2-methyl-3-oxopropanoate + H+ + NADH  (cytoplasm)
   Genes: Klebsiella_sp_M5al__.RAST.CDS.257 or Klebsiella_sp_M5al__.RAST.CDS.4110

15. methylmalonate-semialdehyde dehydrogenase, EC 1.2.1.27
   2-methyl-3-oxopropanoate + CoA + NAD+ -> CO2 + NADH + Propanoyl-CoA  (cytoplasm)
   Genes: Klebsiella_sp_M5al__.RAST.CDS.583 or Klebsiella_sp_M5al__.RAST.CDS.536

16. 3-isopropylmalate dehydrogenase (EC 1.1.1.85)
   3-Carboxy-2-hydroxy-4-methylpentanoate + NAD+ <-> 3-Carboxy-4-methyl-2-oxopentanoate + H+ + NADH  (cytoplasm)
   Genes: Klebsiella_sp_M5al__.RAST.CDS.908

17. 3-isopropylmalate dehydratase, EC 4.2.1.33
   3-Carboxy-2-hydroxy-4-methylpentanoate <-> 2-Isopropylmaleate + H2O  (cytoplasm)
   Genes: Klebsiella_sp_M5al__.RAST.CDS.906 or Klebsiella_sp_M5al__.RAST.CDS.907 or (Klebsiella_sp_M5al__.RAST.CDS.906 and Klebsiella_sp_M5al__.RAST.CDS.907)

18. 2-isopropylmalate hydratase, EC 4.2.1.33
   2-Isopropylmaleate + H2O <-> 3-Carboxy-3-hydroxy-4-methylpentanoate  (cytoplasm)
   Genes: Klebsiella_sp_M5al__.RAST.CDS.906 or Klebsiella_sp_M5al__.RAST.CDS.907 or (Klebsiella_sp_M5al__.RAST.CDS.906 and Klebsiella_sp_M5al__.RAST.CDS.907)

19. ketol-acid reductoisomerase (2,3-dihydroxy-3-methylbutanoate), EC 1.1.1.86
   (R)-2,3-Dihydroxy-3-methylbutanoate + NADP+ <-> (S)-2-Acetolactate + H+ + NADPH  (cytoplasm)
   Genes: Klebsiella_sp_M5al__.RAST.CDS.185

20. 2-Acetolactate pyruvate-lyase (carboxylating), EC 2.2.1.6
   (S)-2-Acetolactate + Thiamine diphosphate <-> Hydroxy ethyl Thiamin diphosphate + Pyruvate  (cytoplasm)
   Genes: ((Klebsiella_sp_M5al__.RAST.CDS.912 or Klebsiella_sp_M5al__.RAST.CDS.5555 or Klebsiella_sp_M5al__.RAST.CDS.180) and (Klebsiella_sp_M5al__.RAST.CDS.5556 or Klebsiella_sp_M5al__.RAST.CDS.911 or Klebsiella_sp_M5al__.RAST.CDS.179)) or Klebsiella_sp_M5al__.RAST.CDS.3356

21. (S)-2-Aceto-2-hydroxybutanoate pyruvate-lyase (carboxylating), EC 2.2.1.6
   2-Oxobutanoate + Hydroxy ethyl Thiamin diphosphate <-> (S)-2-Aceto-2-hydroxybutanoate + Thiamine diphosphate  (cytoplasm)
   Genes: (Klebsiella_sp_M5al__.RAST.CDS.179 or Klebsiella_sp_M5al__.RAST.CDS.911 or Klebsiella_sp_M5al__.RAST.CDS.5556) and (Klebsiella_sp_M5al__.RAST.CDS.912 or Klebsiella_sp_M5al__.RAST.CDS.5555 or Klebsiella_sp_M5al__.RAST.CDS.180)

22. pyruvatethiamin diphosphate acetaldehydetransferase, EC 2.2.1.6
   H+ + Pyruvate + Thiamine diphosphate -> CO2 + Hydroxy ethyl Thiamin diphosphate  (cytoplasm)
   Genes: Klebsiella_sp_M5al__.RAST.CDS.4122 or ((Klebsiella_sp_M5al__.RAST.CDS.180 or Klebsiella_sp_M5al__.RAST.CDS.5555 or Klebsiella_sp_M5al__.RAST.CDS.912) and (Klebsiella_sp_M5al__.RAST.CDS.179 or Klebsiella_sp_M5al__.RAST.CDS.911 or Klebsiella_sp_M5al__.RAST.CDS.5556)) or Klebsiella_sp_M5al__.RAST.CDS.3356 or Klebsiella_sp_M5al__.RAST.CDS.947

23. Lipoamide synthase, EC 1.2.4.1
   S-Acetyldihydrolipoamide + Thiamine diphosphate -> Hydroxy ethyl Thiamin diphosphate + lipoamide  (cytoplasm)
   Genes: Klebsiella_sp_M5al__.RAST.CDS.947

24. (S)-2-Acetolactate isomerase, EC 5.4.99.3, 1.1.1.86
   (S)-2-Acetolactate <-> 2-Oxo-3-hydroxyisovalerate  (cytoplasm)
   Genes: Klebsiella_sp_M5al__.RAST.CDS.185

25. ketol-acid reductoisomerase (2,3-dihydroxy-3-methylbutanoate), EC 1.1.1.86
   (R)-2,3-Dihydroxy-3-methylbutanoate + NADP+ <-> 2-Oxo-3-hydroxyisovalerate + H+ + NADPH  (cytoplasm)
   Genes: Klebsiella_sp_M5al__.RAST.CDS.185

26. 2-Methylacetyl-CoA thiolase, EC 2.3.1.16
   2-methylacetoacetyl-CoA(4-) + CoA -> Acetyl-CoA + Propanoyl-CoA  (cytoplasm)
   Genes: Klebsiella_sp_M5al__.RAST.CDS.4747 or Klebsiella_sp_M5al__.RAST.CDS.4691 or Klebsiella_sp_M5al__.RAST.CDS.256 or Klebsiella_sp_M5al__.RAST.CDS.4111

27. Methylmalonyl Coenzyme A Decarboxylase, EC 4.1.1.9
   H+ + (S)-methylmalonyl-CoA(5-) -> CO2 + Propanoyl-CoA  (cytoplasm)
   Genes: Klebsiella_sp_M5al__.RAST.CDS.5006 or Klebsiella_sp_M5al__.RAST.CDS.4797

28. methylmalonate-semialdehyde dehydrogenase (propanol), EC 1.2.1.27
   CoA + NAD+ + Propanal -> H+ + NADH + Propanoyl-CoA  (cytoplasm)
   Genes: Klebsiella_sp_M5al__.RAST.CDS.4634

29. methylmalonate-semialdehyde dehydrogenase (malonic semialdehyde), EC 1.2.1.27
   CoA + 3-oxopropanoate + NAD+ -> Acetyl-CoA + CO2 + NADH  (cytoplasm)
   Genes: Klebsiella_sp_M5al__.RAST.CDS.536 or Klebsiella_sp_M5al__.RAST.CDS.583